TCA cycle in an organism or community that the file does not name
Subsystem of SRR9206389.asm1 (Gibbons-Lab/2021_microbiome_course_data), a genome-scale metabolic model of an organism or community that the file does not name. It holds 5 reactions and 9 genes.
The model file names no subsystems; reactions are grouped by the subsystem or pathway that their identifiers have in BiGG, VMH, KEGG or MetaCyc, so a group may be only a fragment of its pathway.

1. FRD5, EC 1.3.99.1
   Fumarate + Menaquinol 6 => Menaquinone 6 + Succinate  (cytosol)

2. 2-oxoglutarate synthase (rev), EC 1.2.7.3
   2-Oxoglutarate + Coenzyme A + Oxidized ferredoxin => H+ + CO2 + Reduced ferredoxin + Succinyl-CoA  (cytosol)
   Genes: k141_93_32 and k141_93_33

3. Pyruvate carboxylase, EC 6.4.1.1
   ATP + Bicarbonate + Pyruvate => ADP + H+ + Oxaloacetate + Phosphate  (cytosol)
   Genes: k141_67_335 or k141_69_146 or k141_89_74 or (k141_67_335 and k141_69_147) or (k141_69_146 and k141_69_147)

4. Pyruvate dehydrogenase (dihydrolipoamide dehydrogenase) reversible, EC 1.8.1.4
   Dihydrolipoamide + Nicotinamide adenine dinucleotide => H+ + Lipoamide + Nicotinamide adenine dinucleotide - reduced  (cytosol)
   Genes: k141_33_32 or k141_89_79 or k141_94_78

5. Oxoglutarate dehydrogenase (lipoamide), EC 1.2.4.2
   2-Oxoglutarate + H+ + Lipoamide <=> CO2 + S Succinyldihydrolipoamide  (cytosol)